One subsystem of AGORA2 Staphylococcus aureus subsp aureus CGS01, a genome-scale metabolic model of Staphylococcus aureus subsp aureus CGS01, version 2.01: 10 reactions and 4 genes.

1. DCMP Deaminase, EC 3.5.4.12
   dCMP + Water + proton <=> dUMP + Ammonium  (cytosol)
   Genes: CGSSA01_RS16325
   Rhea 22927; KEGG R01663; MetaNetX MNXR97185

2. 5-Nucleotidase (dUMP), EC 3.1.3.5, 3.1.3.89
   dUMP + Water => Deoxyuridine + hydrogenphosphate  (cytosol)
   Genes: CGSSA01_RS20525
   Rhea 29358; KEGG R02102; MetaNetX MNXR102028

3. 5-Nucleotidase (UMP), EC 3.1.3.5
   Water + UMP => hydrogenphosphate + Uridine  (cytosol)
   Genes: CGSSA01_RS20525
   Rhea 29362; KEGG R00963; MetaNetX MNXR102032

4. Pyrimidine-Nucleoside Phosphorylase (Uracil), EC 2.4.2.2, 2.4.2.3
   hydrogenphosphate + Uridine <=> alpha-D-Ribose 1-phosphate + uracil  (cytosol)
   Genes: CGSSA01_RS24385
   Rhea 24391; KEGG R01876; MetaNetX MNXR103377

5. pyrimidine nucleoside phosphorylase cytosine, EC 2.4.2.2
   cytosine + alpha-D-Ribose 1-phosphate <=> Cytidine + hydrogenphosphate  (cytosol)
   Genes: CGSSA01_RS24385
   MetaNetX MNXR4547

6. Cytidine Deaminase, EC 3.5.4.5
   Cytidine + Water + proton => Ammonium + Uridine  (cytosol)
   Genes: CGSSA01_RS16430
   Rhea 16072; KEGG R01878; MetaNetX MNXR97039

7. 5-Nucleotidase (dCMP), EC 3.1.3.5, 3.1.3.89
   dCMP + Water => Deoxycytidine + hydrogenphosphate  (cytosol)
   Genes: CGSSA01_RS20525
   Rhea 29366; KEGG R01664; MetaNetX MNXR102033

8. Deoxycytidine Deaminase, EC 3.5.4.5
   Deoxycytidine + Water + proton => Deoxyuridine + Ammonium  (cytosol)
   Genes: CGSSA01_RS16430
   Rhea 13436; KEGG R02485; MetaNetX MNXR97207

9. 5-Nucleotidase (CMP), EC 3.1.3.5, 3.1.3.91
   CMP + Water => Cytidine + hydrogenphosphate  (cytosol)
   Genes: CGSSA01_RS20525
   Rhea 29370; KEGG R00511; MetaNetX MNXR102034

10. 5-Nucleotidase (dTMP), EC 3.1.3.35, 3.1.3.5, 3.1.3.89
   dTMP + Water => hydrogenphosphate + Thymidine  (cytosol)
   Genes: CGSSA01_RS20525
   Rhea 11083; KEGG R01569; MetaNetX MNXR102035

Genes: CGSSA01_RS16430, CGSSA01_RS16325, CGSSA01_RS20525, CGSSA01_RS24385

Subsystem: Pyrimidine catabolism